One subsystem of AGORA2 Salmonella enterica subsp enterica serovar Hartford str 2012K 0272, a genome-scale metabolic model of Salmonella enterica subsp enterica serovar Hartford str 2012K 0272, version 2.01: 46 reactions and 71 genes.

1. 1-Pyrroline-4-hydroxy-2-carboxylate aminohydrolase (decyclizing), EC 3.5.4.22
   1-Pyrroline-4-hydroxy-2-carboxylate + H2O + H+ <-> 2,5-Dioxopentanoate + Ammonium  (cytosol)
   Genes: L092_RS0111295
   MetaNetX MNXR93752

2. 5-deoxyadenosine nuclosidase
   5-Deoxyadenosine + H2O -> 5-deoxyribose + Adenine  (cytosol)

3. acetylornithine transaminase, EC 2.6.1.11
   N(2)-acetyl-L-ornithine + 2-Oxoglutarate <-> 2-acetamido-5-oxopentanoate + L-glutamate  (cytosol)
   Genes: 1328329.3.1068_7.peg
   MetaNetX MNXR30610

4. glutamate 5-kinase, EC 2.7.2.11
   ATP + L-glutamate -> ADP + L-Glutamate 5-phosphate  (cytosol)
   Genes: 1328329.3.2830.peg
   MetaNetX MNXR32778

5. Glutamate-5-semialdehyde dehydrogenase, reversible, EC 1.2.1.41
   L-Glutamate 5-phosphate + H+ + NADPH <-> L-Glutamate 5-semialdehyde + NADP+ + phosphate  (cytosol)
   Genes: 1328329.3.2831.peg
   MetaNetX MNXR2454

6. ornithine transacetylase, EC 2.3.1.35
   N(2)-acetyl-L-ornithine + L-glutamate <-> N-acetyl-L-glutamate(2-) + Ornithine  (cytosol)
   Genes: 1328329.3.1067.peg
   MetaNetX MNXR32051

7. acetylglutamate kinase, EC 2.7.2.8
   N-acetyl-L-glutamate(2-) + ATP -> N-acetyl-L-gamma-glutamyl phosphate(3-) + ADP  (cytosol)
   Genes: (WP_001068659.1 or L092_RS0100650) or (L092_RS0100650 or WP_001068659.1)
   MetaNetX MNXR382

8. L-Arginine:glycine amidinotransferase
   4-Aminobutanoate + L-arginine <-> 4-Guanidinobutanoate + Ornithine  (cytosol)
   Genes: L092_RS0101510 or L092_RS0100590 or L092_RS0116675 or WP_000130175.1 or WP_001072436.1

9. 4-Guanidinobutanoate amidinohydrolase
   4-Guanidinobutanoate + H2O <-> 4-Aminobutanoate + Urea  (cytosol)
   Genes: WP_001180674.1 or L092_RS0119735

10. Adenosylmethionine Decarboxylase, EC 4.1.1.50
   S-Adenosyl-L-methionine + H+ -> S-Adenosylmethioninamine + CO2  (cytosol)
   Genes: L092_RS0116000
   Rhea 15984; KEGG R00178; MetaNetX MNXR95455

11. allophanate hydrolase, EC 3.5.1.54
   Allophanate + H2O + 3 H+ -> 2 CO2 + 2 Ammonium  (cytosol)
   Genes: L092_RS0115070 and L092_RS0115075
   MetaNetX MNXR81667

12. amidase, EC 3.5.1.4
   4-Guanidinobutanamide + H2O -> 4-Guanidinobutanoate + Ammonium  (cytosol)
   Genes: L092_RS0113765
   MetaNetX MNXR81677

13. amidase, EC 3.5.1.4
   H2O + 2-Phenylacetamide -> Ammonium + phenylacetate  (cytosol)
   Genes: L092_RS0113765
   MetaNetX MNXR81678

14. amidase, EC 3.5.1.4
   Acetamide + H2O -> Acetate + Ammonium  (cytosol)
   Genes: L092_RS0113765
   MetaNetX MNXR81680

15. amidase, EC 3.5.1.4
   Acrylamide + H2O -> acrylate + Ammonium  (cytosol)
   Genes: L092_RS0113765
   MetaNetX MNXR81681

16. Arginine deiminase, EC 3.5.3.6
   L-arginine + H2O -> L-citrulline + Ammonium  (cytosol)
   Genes: (WP_000410840.1 or L092_RS0104320) or (L092_RS0104320 or WP_000410840.1)
   MetaNetX MNXR81722

17. arginine decarboxylase, EC 4.1.1.19
   L-arginine + H+ -> agmatinium(2+) + CO2  (cytosol)
   Genes: L092_RS0105330 or L092_RS0118415 or (WP_001278575.1 or WP_000978690.1)
   MetaNetX MNXR778

18. agmatinase, EC 3.5.3.11
   agmatinium(2+) + H2O -> Putrescine + Urea  (cytosol)
   Genes: L092_RS0118370 or WP_000105550.1
   MetaNetX MNXR558

19. Spermidine:putrescine 4-aminobutyltransferase
   Putrescine + Spermidine <-> trimethylenediaminium + Homospermidine  (cytosol)
   Genes: WP_000197223.1 or L092_RS0100540 or L092_RS0121450

20. Putrescine:putrescine 4-aminobutyltransferase (ammonia-forming)
   2 Putrescine <-> Homospermidine + Ammonium  (cytosol)
   Genes: WP_000197223.1 or L092_RS0100540 or L092_RS0121450

21. Putrescine Transaminase, EC 2.6.1.29
   2-Oxoglutarate + Putrescine -> 4-Aminobutanal + L-glutamate  (cytosol)
   Genes: WP_000581214.1 or L092_RS0119155
   MetaNetX MNXR32288

22. Arginine racemase
   L-arginine <-> D-arginine  (cytosol)
   Genes: L092_RS0108695 or L092_RS0117180

23. Arginine succinyltransferase, EC 2.3.1.109
   L-arginine + Succinyl-CoA -> CoA + H+ + N2-Succinyl-L-arginine  (cytosol)
   Genes: WP_001263889.1 or L092_RS0110170
   MetaNetX MNXR879

24. Succinylarginine dihydrolase, EC 2.6.1.69
   2 H2O + 2 H+ + N2-Succinyl-L-arginine -> CO2 + 2 Ammonium + N2-Succinyl-L-ornithine  (cytosol)
   Genes: (WP_000123932.1 or L092_RS0110180) or (WP_000410840.1 or L092_RS0104320)
   MetaNetX MNXR84149

25. Succinylornithine transaminase, EC 2.6.1.81
   2-Oxoglutarate + N2-Succinyl-L-ornithine -> L-glutamate + N2-Succinyl-L-glutamate 5-semialdehyde  (cytosol)
   Genes: L092_RS0110165
   MetaNetX MNXR32423

26. Succinylglutamic semialdehyde dehydrogenase, EC 1.2.1.71
   H2O + NAD+ + N2-Succinyl-L-glutamate 5-semialdehyde -> 2 H+ + NADH + N2-Succinyl-L-glutamate  (cytosol)
   Genes: L092_RS0110175
   MetaNetX MNXR4831

27. Succinylglutamate desuccinylase, EC 3.5.1.96
   H2O + N2-Succinyl-L-glutamate -> L-glutamate + Succinate  (cytosol)
   Genes: (L092_RS0110185 or WP_000368439.1) or (WP_000368439.1 or L092_RS0110185)
   MetaNetX MNXR32394

28. Carbamate kinase, EC 2.7.2.2
   ATP + CO2 + Ammonium <-> ADP + Carbamoyl phosphate + 2 H+  (cytosol)
   Genes: L092_RS0123015 or WP_000855344.1 or L092_RS0104325 or WP_000428750.1
   MetaNetX MNXR81878

29. N-acetylornithine carbamoyltransferase, EC 2.1.3.9
   N(2)-acetyl-L-ornithine + Carbamoyl phosphate -> N-Acetyl-L-citrulline + phosphate  (cytosol)
   Genes: WP_001103265.1 or WP_000098652.1 or WP_000593016.1 or L092_RS0116670 or WP_000087329.1 or L092_RS0118360
   MetaNetX MNXR8742

30. Creatinine iminohydrolase
   creatinine + H2O + H+ <-> N-Methylhydantoin + Ammonium  (cytosol)
   Genes: L092_RS0107240 or WP_001176284.1

31. Diamine oxidase
   1,5-Diaminopentane + H2O + O2 -> 5-Aminopentanal + Hydrogen peroxide + Ammonium  (cytosol)
   Genes: WP_001094307.1

32. L-Erythro-4-Hydroxyglutamate:2-Oxoglutarate Aminotransferase, EC 2.6.1.1
   2-Oxoglutarate + erythro-4-hydroxy-L-glutamate(1-) -> 4-hydroxy-2-oxoglutarate(2-) + L-glutamate  (cytosol)
   Genes: WP_000462653.1 or L092_RS0122160
   MetaNetX MNXR33771

33. 2-dehydro-3-deoxy-phosphogluconate aldolase, EC 4.1.2.14
   4-hydroxy-2-oxoglutarate(2-) <-> glyoxylate + Pyruvate  (cytosol)
   Genes: (L092_RS0113075 and (L092_RS0120745 or L092_RS0113075 or L092_RS0104420)) or (L092_RS0104420 or L092_RS0113075 or L092_RS0120745)
   MetaNetX MNXR1487

34. gamma-glutamyl-gamma aminobutyric acid dehydrogenase, EC 1.2.1.-
   gamma-glutamyl-gamma-butyraldehyde + H2O + NADP+ <-> gamma-glutamyl-gamma aminobutyric acid + 2 H+ + NADPH  (cytosol)
   Genes: WP_000799940.1 or WP_001289141.1 or L092_RS0121890
   MetaNetX MNXR2598

35. Gamma-glutamyl-gamma aminobutyric acid dehydrogenase, NAD, EC 1.2.1.-
   gamma-glutamyl-gamma-butyraldehyde + H2O + NAD+ <-> gamma-glutamyl-gamma aminobutyric acid + 2 H+ + NADH  (cytosol)
   Genes: WP_000799940.1 or WP_001289141.1 or L092_RS0121890
   MetaNetX MNXR85589

36. S-Adenosyl-L-methionine:[myelin-basic-protein]-arginine N-omega methyltransferase
   S-Adenosyl-L-methionine + [Myeline basic protein] L-arginine <-> S-Adenosyl-L-homocysteine + H+ + [Myeline basic protein] N(omega)-methyl-L-arginine  (cytosol)
   Genes: WP_000095979.1

37. N-Methylputrescine Hydrolase
   H2O + N-methylputrescinium(2+) + O2 -> 4-Methylaminobutanal + Hydrogen peroxide + Ammonium  (cytosol)
   Genes: WP_001094307.1

38. methylthioadenosine nucleosidase, EC 3.2.2.16
   5-Methylthioadenosine + H2O -> 5-Methylthio-D-ribose + Adenine  (cytosol)
   Genes: L092_RS0116245 and L092_RS0116245
   MetaNetX MNXR3638

39. L-ProlineNADP+ 5-oxidoreductase, EC 1.5.1.2
   NADP+ + L-proline <-> 1-Pyrroline-5-carboxylate + 2 H+ + NADPH  (cytosol)
   Genes: L092_RS0111450 or WP_000412193.1
   MetaNetX MNXR7299

40. L-ProlineNAD+ 5-Oxidoreductase, EC 1.5.1.2, 1.5.99.8
   NAD+ + L-proline -> 1-Pyrroline-5-carboxylate + 2 H+ + NADH  (cytosol)
   Genes: WP_000412193.1 or L092_RS0111450
   Rhea 14108; KEGG R01248; MetaNetX MNXR102303

41. Proline Dehydrogenase, EC 1.5.-.-, 1.5.99.8
   FAD + L-proline -> 1-Pyrroline-5-carboxylate + FADH2 + H+  (cytosol)
   Genes: L092_RS0115835
   KEGG R10507; MetaNetX MNXR103187

42. Proline dehydrogenase (trans-4-Hydroxy-L-proline), EC 1.5.99.8
   trans-4-hydroxy-L-proline + FAD <-> L-1-Pyrroline-3-hydroxy-5-carboxylate + FADH2 + H+  (cytosol)
   Genes: L092_RS0115835
   MetaNetX MNXR85051

43. Glutathionylspermidine amidase, EC 3.5.1.78
   Glutathionylspermidine + H2O -> Reduced glutathione + Spermidine  (cytosol)
   Genes: L092_RS0118755
   MetaNetX MNXR2822

44. Glutathionylspermidine synthetase, EC 6.3.1.8
   ATP + Reduced glutathione + Spermidine -> ADP + Glutathionylspermidine + H+ + phosphate  (cytosol)
   Genes: WP_000442833.1 or L092_RS0118755
   MetaNetX MNXR2823

45. Spermidine acetyltransferase, EC 2.3.1.57
   Acetyl-CoA + Spermidine -> N(1)-acetylspermidinium(2+) + CoA + H+  (cytosol)
   Genes: L092_RS0106140 or WP_000199997.1
   MetaNetX MNXR104491

46. Spermidine acetyltransferase (N8), EC 2.3.1.57, 2.6.1.29
   Acetyl-CoA + Spermidine -> CoA + H+ + N(8)-acetylspermidinium(2+)  (cytosol)
   Genes: WP_000199997.1 or L092_RS0106140
   MetaNetX MNXR104492

Genes: L092_RS0111295, WP_001180674.1, L092_RS0119735, WP_001068659.1, L092_RS0100650, WP_001103265.1, WP_000098652.1, WP_000593016.1, L092_RS0116670, WP_000087329.1, L092_RS0118360, 1328329.3.1068_7.peg, L092_RS0116000, L092_RS0118370, WP_000105550.1, L092_RS0115070, L092_RS0115075, L092_RS0113765, L092_RS0101510, L092_RS0100590, L092_RS0116675, WP_000130175.1, WP_001072436.1, WP_000410840.1, L092_RS0104320, L092_RS0105330, L092_RS0118415, WP_001278575.1, WP_000978690.1, L092_RS0108695, L092_RS0117180, WP_001263889.1, L092_RS0110170, L092_RS0123015, WP_000855344.1, L092_RS0104325, WP_000428750.1, L092_RS0107240, WP_001176284.1, WP_001094307.1, L092_RS0113075, L092_RS0120745, L092_RS0104420, WP_000462653.1, L092_RS0122160, 1328329.3.2831.peg, WP_000799940.1, WP_001289141.1, L092_RS0121890, 1328329.3.2830.peg, L092_RS0118755, WP_000442833.1, WP_000095979.1, L092_RS0116245, 1328329.3.1067.peg, L092_RS0111450, WP_000412193.1, L092_RS0115835, WP_000197223.1, L092_RS0100540, L092_RS0121450, WP_000581214.1, L092_RS0119155, WP_000123932.1, L092_RS0110180, L092_RS0110185, WP_000368439.1, L092_RS0110175, L092_RS0110165, L092_RS0106140, WP_000199997.1

Subsystem: Arginine and proline metabolism